Cardiolipin Biosynthesis CL(i-13:0/i-12:0/a-13:0/i-17:0)[rac] (SMP0554774)

Organism: Bos taurus
Category: Metabolite Pathway / Metabolic
Propagated by homology from SMP0376667

Description
Cardiolipin (CL) is an important component of the inner mitochondrial membrane where it constitutes about 20% of the total lipid composition. It is essential for the optimal function of numerous enzymes that are involved in mitochondrial energy metabolism (Wikipedia). Cardiolipin biosynthesis occurs mainly in the mitochondria, but there also exists an alternative synthesis route for CDP-diacylglycerol that takes place in the endoplasmic reticulum. This second route may supplement this pathway. All membrane-localized enzymes are coloured dark green in the image. First, dihydroxyacetone phosphate (or glycerone phosphate) from glycolysis is used by the cytosolic enzyme glycerol-3-phosphate dehydrogenase [NAD(+)] to synthesize sn-glycerol 3-phosphate. Second, the mitochondrial outer membrane enzyme glycerol-3-phosphate acyltransferase esterifies an acyl-group to the sn-1 position of sn-glycerol 3-phosphate to form 1-acyl-sn-glycerol 3-phosphate (lysophosphatidic acid or LPA). Third, the enzyme 1-acyl-sn-glycerol-3-phosphate acyltransferase converts LPA into phosphatidic acid (PA or 1,2-diacyl-sn-glycerol 3-phosphate) by esterifying an acyl-group to the sn-2 position of the glycerol backbone. PA is then transferred to the inner mitochondrial membrane to continue cardiolipin synthesis. Fourth, magnesium-dependent phosphatidate cytidylyltransferase catalyzes the conversion of PA into CDP-diacylglycerol. Fifth, CDP-diacylglycerol--glycerol-3-phosphate 3-phosphatidyltransferase synthesizes phosphatidylglycerophosphate (PGP). Sixth, phosphatidylglycerophosphatase and protein-tyrosine phosphatase dephosphorylates PGP to form phosphatidylglycerol (PG). Last, cardiolipin synthase catalyzes the synthesis of cardiolipin by transferring a phosphatidyl group from a second CDP-diacylglycerol to PG. It requires a divalent metal cation cofactor.

Reactions among these elements
1. Dihydroxyacetone phosphate + NADH => Glycerol 3-phosphate + NAD; catalysed by Glycerol-3-phosphate dehydrogenase [NAD(+)], cytoplasmic (GPD1)
2. Isotridecanoyl-CoA + Glycerol 3-phosphate => Coenzyme A + LysoPA(i-13:0/0:0); catalysed by Glycerol-3-phosphate acyltransferase
3. LysoPA(i-13:0/0:0) + Isododecanoyl-CoA => PA(i-13:0/i-12:0) + Coenzyme A; catalysed by 1-Acyl-sn-glycerol-3-phosphate acyltransferase epsilon
4. Cytidine triphosphate + PA(i-13:0/i-12:0) => Pyrophosphate + CDP-DG(i-13:0/i-12:0); catalysed by Phosphatidate cytidylyltransferase 2
5. CDP-DG(i-13:0/i-12:0) + Glycerol 3-phosphate => PGP(i-13:0/i-12:0) + Cytidine monophosphate; catalysed by CDP-diacylglycerol--glycerol-3-phosphate 3-phosphatidyltransferase, mitochondrial

Proteins
Glycerol-3-phosphate dehydrogenase [NAD(+)], cytoplasmic (GPD1, Q5EA88); Glycerol-3-phosphate dehydrogenase [NAD(+)], cytoplasmic (GPD1, Q2HJE6); Phosphatidate cytidylyltransferase 2 (CDS2, A0JNC1); CDP-diacylglycerol--glycerol-3-phosphate 3-phosphatidyltransferase, mitochondrial (PGS1, Q2KJ28); Glycerol-3-phosphate acyltransferase; 1-Acyl-sn-glycerol-3-phosphate acyltransferase epsilon; Phosphatidylglycerophosphatase and protein-tyrosine phosphatase 1; Cardiolipin synthase

Genes in the diagram
GPAM, AGPAT4, PTPMT1, CRLS1

Metabolites
CDP-DG(a-13:0/i-17:0); CDP-DG(i-13:0/i-12:0); Coenzyme A; Cytidine monophosphate; Cytidine triphosphate; Dihydroxyacetone phosphate; Glycerol 3-phosphate; Hydrogen Ion; Isododecanoyl-CoA; Isotridecanoyl-CoA; LysoPA(i-13:0/0:0); NAD; NADH; PA(i-13:0/i-12:0); PG(16:0/16:0); PGP(i-13:0/i-12:0); Phosphate; Pyrophosphate; Water

References
PMID 16305752, PMID 16276094, PMID 19393038